Phosphatidylethanolamine Biosynthesis PE(18:0/18:0) (SMP0071732, PW072748)

Organism: Arabidopsis thaliana
Category: Metabolite Pathway / Metabolic

Summary:
Phosphatidylethanolamines (PE) are a class of phospholipids that incorporate a phosphoric acid headgroup into a diacylglycerol backbone. They are the second most abundant phospholipid in eukaryotic cell membranes, and contrary to phosphatidylcholine, it is concentrated with phosphatidylserine in the cell membrane's inner leaflet. In Arabidopsis thaliana, there exist two phosphatidylethanolamine biosynthesis pathways. The first pathway consists of mainly enzymes localized to either the cytosol or the cell membrane. Cell membrane-localized enzymes in this pathway are not drawn as such for clarity. Instead, they are indicated with a dark green colour and appear to be free floating in the cytosol. This first pathway begins with serine decarboxylase catalyzing the biosynthesis of ethanolamine from serine. It requires pyridoxal 5'-phosphate as a cofactor. Next, choline/ethanolamine kinase, localized to the cell membrane, catalyzes the conversion of ethanolamine to phosphoethanolamine. Then ethanolamine-phosphate cytidylyltransferase, localized to the mitochondria outer membrane, catalyzes the conversion of phosphoethanolamine to CDP-ethanolamine. Last, choline/ethanolaminephosphotransferase, localized to the cell membrane, catalyzes phosphatidylethanolamine CDP-ethanolamine, respectively. The second pathway consists of mainly enzymes localized to the endoplasmic reticulum membrane (also depicted in dark green in the image. Beginning in the cytosol, glycerol-3-phosphate dehydrogenase [NAD(+)] catalyzes the interconversion of glycerone phosphate (from glycolysis) and glycerol 3-phosphate. After glycerol 3-phosphate enters the endoplasmic reticulum, glycerol-3-phosphate acyltransferase esterifies the acyl-group from acyl-CoA to the sn-1 position of glycerol-3-phosphate. Third, 1-acyl-sn-glycerol-3-phosphate acyltransferase 2 catalyzes the conversion of lysophosphatidic acid (LPA or 1-acyl-sn-glycerol 3-phosphate) into phosphatidic acid (PA or 1,2-diacyl-sn-glycerol 3-phosphate) by incorporating an acyl moiety at the 2nd position. Fourth, phosphatidate cytidylyltransferase catalyzes the conversion of a 1,2-diacyl-sn-glycerol 3-phosphate into a CDP-diacylglycerol. It requires a magnesium ion as a cofactor. Fifth, CDP-diacylglycerol--serine O-phosphatidyltransferase catalyzes the synthesis of phosphatidylserine from L-serine and a CDP-diacylglycerol. Last, phosphatidylserine decarboxylase catalyzes the formation of phosphatidylethanolamine from phosphatidylserine. It requires pyruvate as a cofactor.

Reactions and transport:
1. Hydrogen Ion + L-Serine => Ethanolamine + Carbon dioxide; catalyst: serine decarboxylase (EMB1075); EC 4.1.1.-
2. Ethanolamine + Adenosine triphosphate => Adenosine diphosphate + Hydrogen Ion + O-Phosphoethanolamine; catalyst: choline/ethanolamine kinase (CK1); EC 2.7.1.82
3. Cytidine triphosphate + O-Phosphoethanolamine => CDP-Ethanolamine + Pyrophosphate; catalyst: ethanolamine-phosphate cytidylyltransferase (PECT1); EC 2.7.7.14
4. NADH + Dihydroxyacetone phosphate + Hydrogen Ion <=> NAD + Glycerol 3-phosphate; catalyst: glycerol-3-phosphate dehydrogenase [NAD(+)] (GPDHC1); EC 1.1.1.8
5. Transport: Glycerol 3-phosphate [Cytosol] => Glycerol 3-phosphate [Endoplasmic Reticulum]
6. Stearoyl-CoA + Glycerol 3-phosphate => Coenzyme A + LPA(18:0/0:0); catalyst: glycerol-3-phosphate acyltransferase 1 (GPAT1)
7. Stearoyl-CoA + LPA(18:0/0:0) => Coenzyme A + PA(18:0/18:0); catalyst: 1-acyl-sn-glycerol-3-phosphate acyltransferase 2 (LPAT2)
8. Cytidine triphosphate + PA(18:0/18:0) => Pyrophosphate + CDP-DG(18:0/18:0); catalyst: phosphatidate cytidylyltransferase 1 (CDS1)
9. L-Serine + CDP-DG(18:0/18:0) => Cytidine monophosphate + PS(18:0/18:0); catalyst: CDP-diacylglycerol--serine O-phosphatidyltransferase (PSS1)
10. PS(18:0/18:0) => PE(18:0/18:0) + Carbon dioxide; catalyst: phosphatidylserine decarboxylase proenzyme 3 (PSD3)
11. Transport: PE(18:0/18:0) [Endoplasmic Reticulum] => PE(18:0/18:0) [Cytosol]
12. Water + PE(18:0/18:0) => O-Phosphoethanolamine + DG(18:0/18:0/0:0); catalyst: non-specific phospholipase C4 (NPC4)
13. CDP-Ethanolamine + DG(18:0/18:0/0:0) => Cytidine monophosphate + PE(18:0/18:0); catalyst: choline/ethanolaminephosphotransferase 1 (AAPT1)
14. Water + PE(18:0/18:0) => Ethanolamine + PA(18:0/18:0); catalyst: phospholipase D alpha (PLDALPHA1)

Linked pathways:
Phosphatidylcholine Biosynthesis via O-Phosphoethanolamine; Glycolysis via Dihydroxyacetone phosphate

Proteins:
choline/ethanolamine kinase (CK1, Q9M9H6); serine decarboxylase (EMB1075, Q9MA74); phospholipase D alpha (PLDALPHA1, Q38882); phosphatidylserine decarboxylase proenzyme 3 (PSD3, A4GNA8); non-specific phospholipase C4 (NPC4, Q9SRQ7); choline/ethanolaminephosphotransferase 1 (AAPT1, O82567); ethanolamine-phosphate cytidylyltransferase (PECT1, Q9ZVI9); CDP-diacylglycerol--serine O-phosphatidyltransferase (PSS1, F4HXY7); 1-acyl-sn-glycerol-3-phosphate acyltransferase 2 (LPAT2, Q8LG50); phosphatidate cytidylyltransferase 1 (CDS1, O04928); glycerol-3-phosphate dehydrogenase [NAD(+)] (GPDHC1, O22216); glycerol-3-phosphate acyltransferase 1 (GPAT1, Q9SHJ5)

Metabolites:
Adenosine diphosphate; Adenosine triphosphate; CDP-DG(18:0/18:0); CDP-Ethanolamine; Carbon dioxide; Coenzyme A; Cytidine monophosphate; Cytidine triphosphate; DG(18:0/18:0/0:0); Dihydroxyacetone phosphate; Ethanolamine; Glycerol 3-phosphate; Hydrogen Ion; L-Serine; LPA(18:0/0:0); NAD; NADH; O-Phosphoethanolamine; PA(18:0/18:0); PE(18:0/18:0); PS(18:0/18:0); Pyrophosphate; Stearoyl-CoA; Water

References:
PMID 21554450, PMID 15772283, PMID 22791820, PMID 23995083, PMID 15147879, PMID 11130712, PMID 27862469, PMID 14593172